# De Novo Triacylglycerol Biosynthesis TG(18:0/18:1(9Z)/22:2(13Z,16Z)) (SMP0089877, PW090897)

Organism: Rattus norvegicus
Category: Metabolic

## Description
A triglyceride (TG, triacylglycerol, TAG, or triacylglyceride) is an ester derived from glycerol and three fatty acids. Triglycerides are the main constituents of body fat in humans and other animals, as well as vegetable fat. They are also present in the blood to enable the bidirectional transference of adipose fat and blood glucose from the liver, and are a major component of human skin oils (Wikipedia). De novo biosynthesis of triglycerides is also known as the phosphatidic acid pathway, and it is mainly associated with the liver and adipose tissue. All membrane-localized enzymes are coloured dark green in the image. First, dihydroxyacetone phosphate (or glycerone phosphate) from glycolysis is used by the cytosolic enzyme glycerol-3-phosphate dehydrogenase [NAD(+)] to synthesize sn-glycerol 3-phosphate. Second, the mitochondrial outer membrane enzyme glycerol-3-phosphate acyltransferase esterifies an acyl-group to the sn-1 position of sn-glycerol 3-phosphate to form 1-acyl-sn-glycerol 3-phosphate (lysophosphatidic acid or LPA). The next three steps are localized to the endoplasmic reticulum membrane. The enzyme 1-acyl-sn-glycerol-3-phosphate acyltransferase converts LPA into phosphatidic acid (1,2-diacyl-sn-glycerol 3-phosphate) by esterifying an acyl-group to the sn-2 position of the glycerol backbone. Next, magnesium-dependent phosphatidate phosphatase catalyzes the conversion of phosphatidic acid into diacylglycerol. Last, the enzyme diacylglycerol O-acyltransferase synthesizes triacylglycerol from diacylglycerol and a fatty acyl-CoA.

## Proteins
Glycerol-3-phosphate dehydrogenase [NAD(+)] (Gpd1l, D3ZAP9); Glycerol-3-phosphate acyltransferase 2, mitochondrial (Gpat2, D3ZI76); 1-acylglycerol-3-phosphate O-acyltransferase 1; Lipin 2; Diacylglycerol O-acyltransferase 1 (Dgat1, Q9ERM3)

## Metabolites
Coenzyme A; DG(18:0/18:1(9Z)/0:0); Dihydroxyacetone phosphate; Docosadienoyl-CoA; Glycerol 3-phosphate; Hydrogen Ion; LPA(18:0/0:0); NAD; NADH; Oleoyl-CoA; PA(18:0/18:1(9Z)); Phosphate; Stearoyl-CoA; TG(18:0/18:1(9Z)/22:2(13Z,16Z)); Water

## Steps
1. NADH + Dihydroxyacetone phosphate + Hydrogen Ion => NAD + Glycerol 3-phosphate; enzyme: Glycerol-3-phosphate dehydrogenase [NAD(+)], cytoplasmic (Gpd1l)
2. Stearoyl-CoA + Glycerol 3-phosphate => Coenzyme A + LPA(18:0/0:0); enzyme: Glycerol-3-phosphate acyltransferase 2, mitochondrial (Gpat2)
3. Transport: LPA(18:0/0:0) [Mitochondrial Outer Membrane] => LPA(18:0/0:0) [Endoplasmic Reticulum Membrane]
4. LPA(18:0/0:0) + Oleoyl-CoA => Coenzyme A + PA(18:0/18:1(9Z)); enzyme: 1-acylglycerol-3-phosphate O-acyltransferase 1
5. Water + PA(18:0/18:1(9Z)) => DG(18:0/18:1(9Z)/0:0) + Phosphate; enzyme: Lipin 2
6. DG(18:0/18:1(9Z)/0:0) + Docosadienoyl-CoA => Coenzyme A + TG(18:0/18:1(9Z)/22:2(13Z,16Z)); enzyme: Diacylglycerol O-acyltransferase (Dgat1)

## Linked pathways
Glycolysis via Dihydroxyacetone phosphate